One subsystem of 1249615.4 (emmamglass/PATHGENN), a genome-scale metabolic model of Mycobacterium tuberculosis K: 3 reactions and 13 genes.
The model file names no subsystems; reactions are grouped by the subsystem or pathway that their identifiers have in BiGG, VMH, KEGG or MetaCyc, so a group may be only a fragment of its pathway.
Gene identifiers with a prefix, such as rpa:RPA1709, appear to be sequence matches in KEGG and can belong to other species.

1. Acyl-Coa Oxidase, EC 1.3.3.6
   O2 + Myristoyl-CoA => H2O2 + (2E)-Tetradecenoyl-CoA  (cytosol)
   Genes: rpa:RPA1709 or mtn:ERDMAN_0153 or mtc:MT1719 or mtc:MT0163 or rpa:RPA1708 or mbo:BQ2027_MB1000C or mtu:Rv0231 or cdo:CDOO_09020 or bgq:X265_30600 or psey:GU243_03785 or psee:FRP1_20730

2. Acyl-Coa Oxidase, EC 1.3.3.6
   Palmitoyl-CoA + O2 => (2E)-Hexadecenoyl-CoA + H2O2  (cytosol)
   Genes: rpa:RPA1709 or mtn:ERDMAN_0153 or mtc:MT1719 or mtc:MT0163 or rpa:RPA1708 or gau:GAU_0440 or mbo:BQ2027_MB1000C or mtu:Rv0231 or cdo:CDOO_09020 or bgq:X265_30600 or psey:GU243_03785 or psee:FRP1_20730

3. Acyl-Coa Oxidase, EC 1.3.3.6
   Hexanoyl-CoA + O2 => (2E)-Hexenoyl-CoA + H2O2  (cytosol)
   Genes: rpa:RPA1709 or mtn:ERDMAN_0153 or mtc:MT1719 or mtc:MT0163 or rpa:RPA1708 or mbo:BQ2027_MB1000C or mtu:Rv0231 or cdo:CDOO_09020 or bmb:BruAb1_1314 or bgq:X265_30600 or psey:GU243_03785 or psee:FRP1_20730

Subsystem: fatty acid beta-oxidation II (peroxisome)